Glycine, serine and threonine metabolism in Shewanella sediminis (strain HAW-EB3)
Subsystem of Path2Models BMID000000140205, a genome-scale metabolic model of Shewanella sediminis (strain HAW-EB3). It holds 39 reactions and 63 genes.
The model assigns no subsystems; reactions are grouped by the KEGG pathway of their KEGG reaction, so a group may be only a fragment of its pathway. Arrows are two-way because the pipeline did not curate directions.

reaction | equation | compartment | EC | gene rule | PMID
ATP:L-aspartate 4-phosphotransferase | ATP + L-aspartate(1-) <=> 4-phosphonato-L-aspartic acid(2-) + ADP | intracellular | 2.7.2.4 | Ssed_0817 or Ssed_1175 or Ssed_4040 or MetaCyc_GH7Q_4297_MONOMER or MetaCyc_GH7Q_842_MONOMER | -
L-Aspartate-4-semialdehyde:NADP+ oxidoreductase (phosphorylating) | H(+) + 4-phosphonato-L-aspartic acid(2-) + NADPH <=> L-aspartate 4-semialdehyde + NADP(+) + phosphate | intracellular | 1.2.1.11 | Ssed_1650 or MetaCyc_GH7Q_1697_MONOMER | -
L-Homoserine:NAD+ oxidoreductase | H(+) + NADH(2-) + L-aspartate 4-semialdehyde <=> L-homoserine zwitterion + NAD(+) | intracellular | 1.1.1.3 | Ssed_1175 or Ssed_4040 | -
ATP:L-homoserine O-phosphotransferase | H(+) + O-phosphonato-L-homoserine(2-) + ADP <=> ATP + L-homoserine zwitterion | intracellular | 2.7.1.39 | Ssed_1176 or MetaCyc_GH7Q_1202_MONOMER | -
L-homoserine:NADP+ oxidoreductase | H(+) + L-aspartate 4-semialdehyde + NADPH <=> L-homoserine zwitterion + NADP(+) | intracellular | 1.1.1.3 | Ssed_1175 or Ssed_4040 or MetaCyc_GH7Q_1201_MONOMER or MetaCyc_GH7Q_4175_MONOMER | -
p-Cumic alcohol:NADP+ oxidoreductase | H2O + betaine aldehyde + NADP(+) <=> 2 H(+) + betaine + NADPH | intracellular | 1.2.1.8 | Ssed_1120 | -
p-cumic alcohol:NAD+ oxidoreductase | H2O + betaine aldehyde + NAD(+) <=> 2 H(+) + NADH(2-) + betaine | intracellular | 1.2.1.3, 1.2.1.8 | Ssed_1120 or MetaCyc_GH7Q_1146_MONOMER | -
Trimethylaminoacetate:L-homosysteine S-methyltransferase | homocysteine zwitterion + betaine <=> N,N-dimethylglycine zwitterion + L-methionine zwitterion | intracellular | 2.1.1.5 | Ssed_3555 or Ssed_3739 | -
3-Phospho-D-glycerate:NAD+ 2-oxidoreductase | H(+) + NADH(2-) + 3-phospho-hydroxypyruvate <=> 3-phospho-D-glycerate + NAD(+) | intracellular | 1.1.1.95 | Ssed_3947 or MetaCyc_GH7Q_4081_MONOMER | -
2-Phospho-D-glycerate 2,3-phosphomutase | 3-phospho-D-glycerate <=> 2-phospho-D-glycerate | intracellular | 5.4.2.1, 5.4.2.4 | Ssed_3737 or Ssed_4470 or MetaCyc_GH7Q_3871_MONOMER or MetaCyc_GH7Q_4621_MONOMER | -
ATP:(R)-glycerate 3-phosphotransferase | H(+) + 3-phospho-D-glycerate + ADP <=> D-glycerate + ATP | intracellular | 2.7.1.31 | Ssed_2779 or MetaCyc_GH7Q_2877_MONOMER | -
D-Glycerate:NAD+ 2-oxidoreductase | H(+) + NADH(2-) + 3-hydroxypyruvate <=> D-glycerate + NAD(+) | intracellular | 1.1.1.26, 1.1.1.29, 1.1.1.79, 1.1.1.81 | Ssed_0972 | -
D-Glycerate:NADP+ 2-oxidoreductase | H(+) + 3-hydroxypyruvate + NADPH <=> D-glycerate + NADP(+) | intracellular | 1.1.1.79, 1.1.1.81, 1.1.1.92 | Ssed_0972 | -
R08558 | H(+) + betaine aldehyde + NADPH <=> NADP(+) + choline | intracellular | 1.1.1.-, 1.1.1.1 | Ssed_1119 | -
choline:acceptor 1-oxidoreductase | choline + an oxidized electron acceptor <=> AH2 + betaine aldehyde | intracellular | 1.1.99.1 | Ssed_1119 or MetaCyc_GH7Q_1145_MONOMER | -
R08557 | H(+) + NADH(2-) + betaine aldehyde <=> NAD(+) + choline | intracellular | 1.1.1.-, 1.1.1.1, 1.1.99.1 | Ssed_1119 | -
L-threonine:NAD+ oxidoreductase | 2 H(+) + NADH(2-) + L-2-amino-3-oxobutanoate <=> L-threonine zwitterion + NAD(+) | intracellular | 1.1.1.103 | Ssed_0100 or MetaCyc_GH7Q_103_MONOMER | -
dihydrolipoylprotein:NAD+ oxidoreductase | H(+) + NADH(2-) + lipoylprotein <=> dihydrolipoylprotein + NAD(+) | intracellular | 1.8.1.4 | Ssed_0433 | -
S-aminomethyldihydrolipoylprotein:(6S)-tetrahydrofolate aminomethyltransferase (ammonia-forming) | NH4(+) + dihydrolipoylprotein + (6R)-5,10-methylenetetrahydrofolate <=> (6S)-5,6,7,8-tetrahydrofolate + S(8)-aminomethyldihydrolipoylprotein | intracellular | 2.1.2.10 | Ssed_3675 or Ssed_1271 | -
glycine:lipoylprotein oxidoreductase (decarboxylating and acceptor-aminomethylating) | CO(2) + S(8)-aminomethyldihydrolipoylprotein <=> glycine + lipoylprotein | intracellular | 1.4.4.2 | Ssed_3673 | -
L-Serine:glyoxylate aminotransferase | L-serine + glyoxylate <=> glycine + 3-hydroxypyruvate | intracellular | 2.6.1.45 | Ssed_4160 or Ssed_1271 | -
L-Allothreonine acetaldehyde-lyase | glycine + acetaldehyde <=> L-allothreonine zwitterion | intracellular | 4.1.2.48, 4.1.2.49, 4.1.2.5 | Ssed_1247 | -
5,10-Methylenetetrahydrofolate:glycine hydroxymethyltransferase | (6R)-5,10-methylenetetrahydrofolate + H2O + glycine <=> L-serine + (6S)-5,6,7,8-tetrahydrofolate | intracellular | 2.1.2.1 | Ssed_1271 or Ssed_3675 or MetaCyc_GH7Q_1301_MONOMER | -
L-Serine:pyruvate aminotransferase | pyruvate + L-serine <=> L-alanine zwitterion + 3-hydroxypyruvate | intracellular | 2.6.1.51 | Ssed_4160 or MetaCyc_GH7Q_4299_MONOMER | -
O-phospho-L-serine phosphohydrolase | H2O + O-phospho-L-serine <=> L-serine + phosphate | intracellular | 3.1.3.2, 3.1.3.26, 3.1.3.3, 3.1.3.8 | Ssed_3373 or MetaCyc_GH7Q_3491_MONOMER | -
L-serine ammonia-lyase | NH4(+) + pyruvate <=> L-serine | intracellular | 4.2.1.13, 4.3.1.15, 4.3.1.17, 4.3.1.19 | Ssed_0859 or Ssed_2838 or Ssed_4161 or MetaCyc_GH7Q_884_MONOMER or MetaCyc_GH7Q_2936_MONOMER | -
CDP-diacylglycerol:L-serine 3-phosphatidyltransferase | H(+) + CMP + 3-sn-phosphatidyl-L-serine <=> a CDP-diacylglycerol + L-serine | intracellular | 2.7.8.8 | Ssed_2288 or Ssed_3495 or MetaCyc_GH7Q_2376_MONOMER or MetaCyc_GH7Q_3627_MONOMER | -
L-serine hydro-lyase [adding 1-C-(indol-3-yl)glycerol 3-phosphate; L-tryptophan and glyceraldehyde-3-phosphate-forming] | H2O + D-glyceraldehyde 3-phosphate + L-tryptophan zwitterion <=> L-serine + (1S,2R)-1-C-(indol-3-yl)glycerol 3-phosphate(2-) | intracellular | 4.2.1.20 | Ssed_1681 or Ssed_1682 or Ssed_3216 or MetaCyc_GH7Q_1729_MONOMER or MetaCyc_GH7Q_3334_MONOMER or MetaCyc_GH7Q_1728_MONOMER | -
L-serine hydro-lyase (adding homocysteine; L-cystathionine-forming) | H2O + L-cystathionine dizwitterion <=> homocysteine zwitterion + L-serine | intracellular | 4.2.1.22 | MetaCyc_GH7Q_697_MONOMER or MetaCyc_GH7Q_1768_MONOMER | -
L-threonine acetaldehyde-lyase (glycine-forming) | glycine + acetaldehyde <=> L-threonine zwitterion | intracellular | 4.1.2.48, 4.1.2.5 | Ssed_1247 or MetaCyc_GH7Q_1277_MONOMER | -
L-threonine ammonia-lyase (2-oxobutanoate-forming) | NH4(+) + 2-oxobutanoate <=> L-threonine zwitterion | intracellular | 4.3.1.19 | Ssed_4161 or MetaCyc_GH7Q_4300_MONOMER | -
O-phospho-L-homoserine phosphate-lyase (adding water;L-threonine-forming) | O-phosphonato-L-homoserine(2-) + H2O <=> L-threonine zwitterion + phosphate | intracellular | 4.2.3.1, 4.2.99.2 | Ssed_1177 or MetaCyc_GH7Q_1203_MONOMER | -
Acetyl-CoA:glycine C-acetyltransferase | H(+) + CoA + L-2-amino-3-oxobutanoate <=> acetyl-CoA(4-) + glycine | intracellular | 2.3.1.29, 2.3.1.37 | Ssed_0101 or MetaCyc_GH7Q_104_MONOMER | -
Glycine:2-oxoglutarate aminotransferase | 2-oxoglutarate + glycine <=> glyoxylate + L-glutamate | intracellular | 2.6.1.4, 2.6.1.44 | Ssed_4160 | -
3-Phosphoserine:2-oxoglutarate aminotransferase | 2-oxoglutarate + O-phospho-L-serine <=> 3-phospho-hydroxypyruvate + L-glutamate | intracellular | 2.6.1.52 | Ssed_2302 or MetaCyc_GH7Q_2390_MONOMER | -
Glycine:ferricytochrome-c oxidoreductase (deaminating) | H2O + 2 ferricytochrome c + glycine <=> 2 H(+) + NH4(+) + 2 ferrocytochrome c + glyoxylate | intracellular | 1.4.2.1 | Ssed_4160 | -
glycine:oxygen oxidoreductase (deaminating) | H2O + glycine + dioxygen <=> NH4(+) + hydrogen peroxide + glyoxylate | intracellular | 1.4.3.19, 1.4.3.3 | Ssed_4160 | -
L-cystathionine cysteine-lyase (deaminating; 2-oxobutanoate-forming) | H2O + L-cystathionine dizwitterion <=> NH4(+) + 2-oxobutanoate + L-cysteine zwitterion | intracellular | 4.4.1.1 | MetaCyc_GH7Q_1768_MONOMER | -
aminoacetone:oxygen oxidoreductase(deaminating) | NH4(+) + hydrogen peroxide + methylglyoxal <=> ammonioacetone + H2O + dioxygen | intracellular | 1.4.3.21, 1.4.3.4 | - | -

Genes: Ssed_3737, Ssed_4470, MetaCyc_GH7Q_3871_MONOMER, MetaCyc_GH7Q_4621_MONOMER, Ssed_1119, MetaCyc_GH7Q_1145_MONOMER, Ssed_1120, MetaCyc_GH7Q_1146_MONOMER, Ssed_2779, MetaCyc_GH7Q_2877_MONOMER, Ssed_4160, Ssed_1271, MetaCyc_GH7Q_4299_MONOMER, Ssed_3947, MetaCyc_GH7Q_4081_MONOMER, Ssed_0972, Ssed_1247, Ssed_0817, Ssed_1175, Ssed_4040, MetaCyc_GH7Q_4297_MONOMER, MetaCyc_GH7Q_842_MONOMER, Ssed_2302, MetaCyc_GH7Q_2390_MONOMER, Ssed_3373, MetaCyc_GH7Q_3491_MONOMER, Ssed_3675, MetaCyc_GH7Q_1301_MONOMER, Ssed_4161, MetaCyc_GH7Q_4300_MONOMER, MetaCyc_GH7Q_1277_MONOMER, Ssed_1177, MetaCyc_GH7Q_1203_MONOMER, Ssed_0100, MetaCyc_GH7Q_103_MONOMER, Ssed_0101, MetaCyc_GH7Q_104_MONOMER, Ssed_1650, MetaCyc_GH7Q_1697_MONOMER, Ssed_0859, Ssed_2838, MetaCyc_GH7Q_884_MONOMER, MetaCyc_GH7Q_2936_MONOMER, Ssed_1176, MetaCyc_GH7Q_1202_MONOMER, Ssed_3673, MetaCyc_GH7Q_1201_MONOMER, MetaCyc_GH7Q_4175_MONOMER, Ssed_0433, Ssed_2288, Ssed_3495, MetaCyc_GH7Q_2376_MONOMER, MetaCyc_GH7Q_3627_MONOMER, Ssed_1681, Ssed_1682, Ssed_3216, MetaCyc_GH7Q_1729_MONOMER, MetaCyc_GH7Q_3334_MONOMER, MetaCyc_GH7Q_1728_MONOMER, Ssed_3555, Ssed_3739, MetaCyc_GH7Q_1768_MONOMER, MetaCyc_GH7Q_697_MONOMER